1262954.0 (lanl/friendlyNets): Purine metabolism
Organism: Ruminococcus sp. CAG:330
55 reactions and 34 genes.
The model file names no subsystems; reactions are grouped by the subsystem or pathway that their identifiers have in BiGG, VMH, KEGG or MetaCyc, so a group may be only a fragment of its pathway.

1. XTP pyrophosphohydrolase, EC 3.6.1.-, 3.6.1.19, 3.6.1.66
   XTP + H2O => XMP + PPi + 2 H+  (cytosol)
   Genes: CDE11766.1

2. Xanthosine-5'-phosphate:L-glutamine amido-ligase (AMP-forming), EC 6.3.5.2
   H2O + ATP + L-Glutamine + XMP => PPi + AMP + L-Glutamate + 3 H+ + GMP  (cytosol)
   Genes: CDE13722.1 or CDE13722.1

3. Guanosine 5'-monophosphate phosphohydrolase, EC 3.1.3.5
   GMP + H2O => Guanosine + Phosphate  (cytosol)
   Genes: CDE12517.1

4. guanosine:phosphate alpha-D-ribosyltransferase, EC 2.4.2.1, 2.4.2.15
   Phosphate + Guanosine <=> Guanine + Ribose 1-phosphate  (cytosol)
   Genes: CDE13704.1

5. GMP:diphosphate 5-phospho-alpha-D-ribosyltransferase, EC 2.4.2.22, 2.4.2.7, 2.4.2.8
   PRPP + Guanine => PPi + H+ + GMP  (cytosol)
   Genes: CDE11616.1

6. ATP:GMP phosphotransferase, EC 2.7.4.8
   ATP + H+ + GMP <=> ADP + GDP  (cytosol)
   Genes: CDE13164.1

7. Deoxyguanosine:orthophosphate ribosyltransferase, EC 2.4.2.1, 2.4.2.4
   Phosphate + Deoxyguanosine <=> Guanine + deoxyribose-1-phosphate  (cytosol)
   Genes: CDE13704.1

8. Deoxyadenosine:orthophosphate ribosyltransferase, EC 2.4.2.1
   Deoxyadenosine + Phosphate <=> deoxyribose-1-phosphate + Adenine  (cytosol)
   Genes: CDE13704.1

9. AMP:diphosphate phospho-D-ribosyltransferase, EC 2.4.2.7, 2.4.2.8
   PRPP + Adenine => PPi + AMP + H+  (cytosol)
   Genes: CDE11267.1

10. Adenosine:phosphate alpha-D-ribosyltransferase, EC 2.4.2.1
   Adenosine + Phosphate <=> Adenine + Ribose 1-phosphate  (cytosol)
   Genes: CDE13704.1

11. inosine:phosphate alpha-D-ribosyltransferase, EC 2.4.2.1, 2.4.2.15
   Phosphate + Inosine <=> Ribose 1-phosphate + HYXN  (cytosol)
   Genes: CDE13704.1

12. IMP:diphosphate phospho-D-ribosyltransferase, EC 2.4.2.8
   PRPP + HYXN => PPi + H+ + IMP  (cytosol)
   Genes: CDE11616.1

13. IMP:L-aspartate ligase (GDP-forming), EC 6.3.4.4
   GTP + L-Aspartate + IMP => Phosphate + GDP + 2 H+ + Adenylosuccinate  (cytosol)
   Genes: CDE12565.1

14. N6-(1,2-dicarboxyethyl)AMP AMP-lyase (fumarate-forming), EC 4.3.2.2
   Adenylosuccinate <=> Fumarate + AMP  (cytosol)
   Genes: CDE11879.1 or CDE11879.1

15. 1-(5'-Phosphoribosyl)-5-amino-4-(N-succinocarboxamide)-imidazole AMP-lyase, EC 4.3.2.2
   SAICAR <=> H+ + Fumarate + AICAR  (cytosol)
   Genes: CDE11879.1

16. 1-(5'-Phosphoribosyl)-5-amino-4-imidazolecarboxamide:pyrophosphate phosphoribosyltransferase, EC 2.4.2.7
   AICAR + PPi + H+ <=> 5-Amino-4-imidazolecarboxyamide + PRPP  (cytosol)
   Genes: CDE11267.1

17. 5-phosphoribosylamine:diphosphate phospho-alpha-D-ribosyltransferase (glutamate-amidating), EC 2.4.2.14
   H2O + L-Glutamine + PRPP => 5-Phosphoribosylamine + PPi + L-Glutamate + H+  (cytosol)
   Genes: CDE12770.1 or CDE12769.1

18. 5-Phospho-D-ribosylamine:glycine ligase (ADP-forming), EC 6.3.4.13
   ATP + Glycine + 5-Phosphoribosylamine => ADP + Phosphate + H+ + GAR  (cytosol)
   Genes: CDE12764.1

19. 10-Formyltetrahydrofolate:5'-phosphoribosylglycinamide formyltransferase, EC 2.1.2.2
   10-Formyltetrahydrofolate + GAR <=> H+ + Tetrahydrofolate + N-Formyl-GAR  (cytosol)
   Genes: CDE12767.1

20. 10-Formyltetrahydrofolate:5'-phosphoribosyl-5-amino-4-imidazolecarboxamide formyltransferase, EC 2.1.2.3
   10-Formyltetrahydrofolate + AICAR <=> Tetrahydrofolate + FAICAR  (cytosol)
   Genes: CDE12765.1

21. IMP 1,2-hydrolase (decyclizing), EC 2.1.2.3, 3.5.4.10
   H2O + IMP <=> FAICAR  (cytosol)
   Genes: CDE12766.1

22. 5'-Phosphoribosylformylglycinamide:L-glutamine amido-ligase (ADP-forming), EC 6.3.5.3
   H2O + ATP + L-Glutamine + N-Formyl-GAR => ADP + Phosphate + L-Glutamate + H+ + 5'-Phosphoribosylformylglycinamidine  (cytosol)
   Genes: CDE13536.1 and CDE13536.1

23. 2-(Formamido)-N1-(5-phosphoribosyl)acetamidine cyclo-ligase (ADP-forming), EC 6.3.3.1
   5'-Phosphoribosylformylglycinamidine + ATP => AIR + ADP + Phosphate + H+  (cytosol)
   Genes: CDE12768.1

24. XMP:pyrophosphate phosphoribosyltransferase, EC 2.4.2.22, 2.4.2.8
   PRPP + XAN => PPi + H+ + XMP  (cytosol)
   Genes: CDE11620.1

25. Xanthosine 5'-phosphate phosphohydrolase, EC 3.1.3.5
   H2O + XMP => Xanthosine + Phosphate  (cytosol)
   Genes: CDE12517.1

26. Xanthosine:orthophosphate ribosyltransferase, EC 2.4.2.-, 2.4.2.1
   Phosphate + Xanthosine <=> XAN + Ribose 1-phosphate  (cytosol)
   Genes: CDE13704.1

27. IMP:NAD+ oxidoreductase, EC 1.1.1.205
   H2O + NAD + IMP <=> NADH + H+ + XMP  (cytosol)
   Genes: CDE12434.1

28. Inosine 5'-monophosphate phosphohydrolase, EC 3.1.3.5, 3.1.3.99
   H2O + IMP => Phosphate + Inosine  (cytosol)
   Genes: CDE12517.1

29. Deoxyinosine:orthophosphate ribosyltransferase, EC 2.4.2.1, 2.4.2.4
   Deoxyinosine + Phosphate <=> HYXN + deoxyribose-1-phosphate  (cytosol)
   Genes: CDE13704.1

30. guanosine-3',5'-bis(diphosphate) 3'-diphosphohydrolase, EC 3.1.7.2
   Guanosine 3',5'-bis(diphosphate) + H2O => PPi + GDP  (cytosol)
   Genes: CDE12365.1

31. Inosine 5'-triphosphate pyrophosphohydrolase, EC 3.6.1.-, 3.6.1.19, 3.6.1.8
   ITP + H2O => PPi + 2 H+ + IMP  (cytosol)
   Genes: CDE11766.1

32. ATP:AMP phosphotransferase, EC 2.7.4.3
   ATP + AMP + H+ <=> 2 ADP  (cytosol)
   Genes: CDE12613.1

33. 2'-Deoxyguanosine 5'-triphosphate:oxydized-thioredoxin 2'-oxidoreductase, EC 1.17.4.2
   GTP + trdrd => H2O + dGTP + trdox  (cytosol)
   Genes: CDE11944.1

34. dGTP:pyruvate 2-O-phosphotransferase, EC 2.7.1.40
   dGTP + Pyruvate <=> dGDP + Phosphoenolpyruvate + H+  (cytosol)
   Genes: CDE12780.1

35. dATP:pyruvate 2-O-phosphotransferase, EC 2.7.1.40
   Pyruvate + dATP <=> Phosphoenolpyruvate + H+ + dADP  (cytosol)
   Genes: CDE12780.1

36. ATP:dAMP phosphotransferase, EC 2.7.4.11, 2.7.4.3
   dAMP + ATP + H+ <=> ADP + dADP  (cytosol)
   Genes: CDE12613.1

37. ATP:(d)GMP phosphotransferase, EC 2.7.4.12, 2.7.4.8
   ATP + H+ + dGMP <=> ADP + dGDP  (cytosol)
   Genes: CDE13164.1

38. 2'-Deoxyguanosine 5'-triphosphate diphosphohydrolase, EC 3.6.1.-, 3.6.1.19
   H2O + dGTP => PPi + 2 H+ + dGMP  (cytosol)
   Genes: CDE12650.1

39. 2'-Deoxyguanosine 5'-monophosphate phosphohydrolase, EC 3.1.3.5
   dGMP + H2O => Deoxyguanosine + Phosphate  (cytosol)
   Genes: CDE12517.1

40. 5-carboxyamino-1-(5-phospho-D-ribosyl)imidazole carboxymutase, EC 5.4.99.18
   5-phosphoribosyl-5-carboxyaminoimidazole <=> 5'-Phosphoribosyl-4-carboxy-5-aminoimidazole  (cytosol)
   Genes: CDE12772.1

41. 1-(5-Phosphoribosyl)-5-amino-4-carboxyimidazole:L-aspartate ligase (ADP-forming), EC 6.3.2.6
   5'-Phosphoribosyl-4-carboxy-5-aminoimidazole + ATP + L-Aspartate => SAICAR + ADP + Phosphate + H+  (cytosol)
   Genes: CDE12771.1

42. ADPribose ribophosphohydrolase, EC 3.6.1.-, 3.6.1.13, 3.6.1.21
   ADPribose + H2O => AMP + 2 H+ + ribose-5-phosphate  (cytosol)
   Genes: CDE11902.1

43. ATP:sulfate adenylyltransferase, EC 2.7.7.4
   ATP + Sulfate => PPi + APS  (cytosol)
   Genes: CDE12882.1 or CDE12883.1

44. GTP:pyruvate 2-O-phosphotransferase, EC 2.7.1.40
   Pyruvate + GTP => GDP + Phosphoenolpyruvate + H+  (cytosol)
   Genes: CDE12780.1

45. ATP:GTP 3'-diphosphotransferase, EC 2.7.6.5
   ATP + GTP => Guanosine 5'-triphosphate,3'-diphosphate + AMP + 2 H+  (cytosol)
   Genes: CDE12365.1 or CDE12735.1

46. GTP phosphohydrolase (vesicle-releasing), EC 3.6.1.15, 3.6.1.5, 3.6.5.1
   H2O + GTP => Phosphate + GDP + H+  (cytosol)
   Genes: CDE13154.1

47. 2'-Deoxyadenosine 5'-monophosphate phosphohydrolase, EC 3.1.3.5
   H2O + dAMP => Phosphate + Deoxyadenosine  (cytosol)
   Genes: CDE12517.1

48. GTP diphosphohydrolase (diphosphate-forming), EC 3.6.1.19, 3.6.1.8
   H2O + GTP => PPi + 2 H+ + GMP  (cytosol)
   Genes: CDE12650.1

49. 2'-Deoxyguanosine 5'-diphosphate:oxidized-thioredoxin 2'-oxidoreductase, EC 1.17.4.1
   GDP + trdrd => H2O + dGDP + trdox  (cytosol)
   Genes: CDE13495.1 or CDE11391.1

50. ATP:carbamate phosphotransferase, EC 2.7.2.2
   ATP + CO2 + NH3 <=> ADP + 2 H+ + Carbamoylphosphate  (cytosol)
   Genes: CDE11911.1

51. ATP diphosphohydrolase (diphosphate-forming), EC 3.6.1.8
   H2O + ATP => PPi + AMP + 2 H+  (cytosol)
   Genes: CDE12650.1

52. 2'-Deoxyinosine-5'-triphosphate pyrophosphohydrolase, EC 3.6.1.-, 3.6.1.19
   dITP + H2O => dIMP + PPi + 2 H+  (cytosol)
   Genes: CDE11766.1

53. 2'-Deoxyadenosine 5'-triphosphate:oxydized-thioredoxin 2'-oxidoreductase, EC 1.17.4.2
   ATP + trdrd => H2O + dATP + trdox  (cytosol)
   Genes: CDE11944.1

54. rxn04457
   5-Hydroxy-2-oxo-4-ureido-2,5-dihydro-1H-imidazole-5-carboxylate => (R)-Allantoin + CO2  (cytosol)

55. ATP:GDP phosphotransferase, EC 2.7.4.6
   ATP + GDP => ADP + GTP  (cytosol)